One subsystem of AGORA2 Escherichia coli Nissle 1917, a genome-scale metabolic model of Escherichia coli Nissle 1917, version 2.01: 5 reactions and 5 genes.

1. Dimethylallyltranstransferase, EC 2.5.1.1
   Dimethylallyl diphosphate + Isopentenyl diphosphate -> Geranyl diphosphate + Diphosphate  (cytosol)
   Genes: ECOLIN_RS18350 and unknown genes and (WP_000347211.1 or ECOLIN_RS02540)

2. Geranyltranstransferase, EC 2.5.1.10
   Geranyl diphosphate + Isopentenyl diphosphate -> Farnesyl diphosphate + Diphosphate  (cytosol)
   Genes: (ECOLIN_RS18350 and unknown genes and (WP_000347211.1 or ECOLIN_RS02540)) or (ECOLIN_RS02540 or WP_000347211.1)

3. Farnesyltranstransferase, EC 2.5.1.29
   Farnesyl diphosphate + Isopentenyl diphosphate -> 2-trans,6-trans,10-trans-geranylgeranyl diphosphate(3-) + Diphosphate  (cytosol)
   Genes: ECOLIN_RS18350

4. Farnesyltranstransferase (Trans, Trans, Cis-Geranylgeranyl Diphosphate-Generating), EC 2.5.1.-
   Farnesyl diphosphate + Isopentenyl diphosphate -> Diphosphate + trans,trans,cis-Geranylgeranyl diphosphate  (cytosol)
   Genes: ECOLIN_RS00950

5. Squalene epoxidase (nad[c])
   H+ + NADH + O2 + squalene -> (S)-2,3-epoxysqualene + H2O + NAD+  (cytosol)
   Genes: WP_001298417.1

Subsystem: Cholesterol metabolism